iCN718 strain model 470.1576: Butanoate metabolism
Organism: Acinetobacter baumannii strain 470.1576
14 reactions and 38 genes.

1. Butanol synthase (BTS), EC 1.1.1, 1.1.1.-
   Butanal C4H8O + H+ + NADH ⇌ 1-Butanol + NAD+  (cytosol)
   Genes: ABAYE0043 or ABAYE0109 or ABAYE1356 or ABAYE2589 or ABAYE2607 or ABAYE2613 or ABAYE2618 or ABAYE2845 or ABAYE3187 or ABAYE3378

2. Aminobutyraldehyde dehydrogenase (ABUTD), EC 1.2.1.-, 1.2.1.19, 1.2.1.3
   4-Aminobutanal + H2O + NAD+ → 4-Aminobutanoate + 2 H+ + NADH  (cytosol)
   Genes: ABAYE1028 or ABAYE1460 or ABAYE2837

3. 4-aminobutyrate transaminase (ABTA), EC 2.6.1.19
   4-Aminobutanoate + 2-Oxoglutarate ⇌ L-Glutamate + Succinic semialdehyde  (cytosol)
   Genes: ABAYE0209

4. Succinate-semialdehyde dehydrogenase (NAD) (SSALx), EC 1.2.1.16, 1.2.1.24
   H2O + NAD+ + Succinic semialdehyde → 2 H+ + NADH + Succinate  (cytosol)
   Genes: gabD or gabD

5. 3-oxoacid CoA-transferase (Succinyl-CoA: acetoacetate) (OCOAT1), EC 2.8.3.5
   Acetoacetate + Succinyl-CoA ⇌ Acetoacetyl-CoA + Succinate  (cytosol)
   Genes: ABAYE1913 and ABAYE1914

6. 3-hydroxyacyl-CoA dehydrogenase (acetoacetyl-CoA) (HACD1), EC 1.1.1.35
   Acetoacetyl-CoA + H+ + NADH ⇌ (S)-3-Hydroxybutanoyl-CoA + NAD+  (cytosol)
   Genes: ABAYE1411 or ABAYE2460 or ABAYE3470

7. 3-Hydroxybutanoyl-CoA:NADP+ oxidoreductase (HBCO_nadp), EC 1.1.1.157, 1.1.1.35
   Acetoacetyl-CoA + H+ + NADPH ⇌ (S)-3-Hydroxybutanoyl-CoA + NADP+  (cytosol)
   Genes: ABAYE2306 or ABAYE2368

8. 3 hydroxyacyl CoA dehydratase  3 hydroxybutanoyl CoA (HBCE)
   (S)-3-Hydroxybutanoyl-CoA ⇌ (R)-3-Hydroxybutyryl-CoA  (cytosol)
   Genes: ABAYE0628 or ABAYE3470

9. Succinate-semialdehyde dehydrogenase (NADP) (SSALy), EC 1.2.1.16, 1.2.1.79
   H2O + NADP+ + Succinic semialdehyde → 2 H+ + NADPH + Succinate  (cytosol)
   Genes: gabD or gabD

10. 3-HYDROXYBUTYRATE-DEHYDROGENASE-RXN (BDH), EC 1.1.1.30
   (R)-3-Hydroxybutanoate + NAD+ ⇌ Acetoacetate + H+ + NADH  (cytosol)
   Genes: ABAYE1909

11. R R  butanediol dehydrogenase (BTDD_RR), EC 1.1.1.4
   R R 2 3 Butanediol C4H10O2 + NAD+ ⇌ R Acetoin C4H8O2 + H+ + NADH  (cytosol)
   Genes: ABAYE1943

12. Acetoin dehydrogenase (ACTD), EC 1.1.1.303
   R Acetoin C4H8O2 + NAD+ → Diacetyl C4H6O2 + H+ + NADH  (cytosol)
   Genes: ABAYE1944

13. Acetoin dehydrogenase (ACTDa)
   R Acetoin C4H8O2 + NADP+ → Diacetyl C4H6O2 + H+ + NADPH  (cytosol)
   Genes: ABAYE1944

14. HMGL_2
   Hydroxymethylglutaryl CoA C27H39N7O20P3S → Acetoacetate + Acetyl-CoA + H+  (cytosol)
   Genes: ABAYE0915 or ABAYE2065 or ABAYE2290 or ABAYE2304 or ABAYE2311 or ABAYE2369 or ABAYE2370 or ABAYE2628 or ABAYE2852 or ABAYE3186 or ABAYE3470 or ABAYE3763 or ABAYE3764